140.38 (emmamglass/ProbioticsAndWomensHealth): Purine metabolism
Organism: Borrelia hermsii
50 reactions and 35 genes.
The model file names no subsystems; reactions are grouped by the subsystem or pathway that their identifiers have in BiGG, VMH, KEGG or MetaCyc, so a group may be only a fragment of its pathway.
Gene identifiers with a prefix, such as pzi:CWO85_01355, appear to be sequence matches in KEGG and can belong to other species.

1. 2'-Deoxyguanosine 5'-diphosphate:oxidized-thioredoxin (rxn30429_c), EC 1.17.4.1
   GDP + trdrd <-> H2O + dGDP + trdox  (cytosol)
   Genes: pzi:CWO85_01355 or bane:N187_A25 or bane:N187_A26

2. Dgmp Phosphotransferase (rxn32939_c), EC 2.7.4.12, 2.7.4.8
   ATP + dGMP + H+ <-> ADP + dGDP  (cytosol)
   Genes: btg:BTB_502p06140

3. Dgdp Phosphotransferase (rxn33383_c), EC 2.7.4.6
   ATP + dGDP <-> ADP + dGTP  (cytosol)
   Genes: bhr:BH0463

4. 2'-Deoxyguanosine 5'-triphosphate diphosphohydrolase (rxn32974_c), EC 3.6.1.-, 3.6.1.19
   H2O + dGTP -> PPi + 2 H+ + dGMP  (cytosol)
   Genes: bhr:BH0247

5. dATP:pyruvate O2-phosphotransferase (rxn35430_c), EC 2.7.1.40
   Phosphoenolpyruvate + H+ + dGDP <-> Pyruvate + dGTP  (cytosol)
   Genes: bhr:BH0348

6. GTP:pyruvate 2-O-phosphotransferase (rxn35442_c), EC 2.7.1.40
   GDP + Phosphoenolpyruvate + H+ <-> Pyruvate + GTP  (cytosol)
   Genes: bhr:BH0348

7. dATP:pyruvate 2-O-phosphotransferase (rxn35439_c), EC 2.7.1.40
   Phosphoenolpyruvate + H+ + dADP <-> Pyruvate + dATP  (cytosol)
   Genes: bhr:BH0348

8. Dadp Phosphotransferase (rxn31847_c), EC 2.7.4.6
   ATP + dADP <-> ADP + dATP  (cytosol)
   Genes: bhr:BH0463

9. 2'-Deoxyadenosine 5'-diphosphate:oxidized-thioredoxin (rxn30428_c), EC 1.17.4.1
   ADP + trdrd <-> H2O + dADP + trdox  (cytosol)
   Genes: pzi:CWO85_01355 or bane:N187_A25 or bane:N187_A26

10. Atp:Damp Phosphotransferase (rxn32473_c), EC 2.7.4.11, 2.7.4.3
   dAMP + ATP + H+ <-> ADP + dADP  (cytosol)
   Genes: bhr:BH0417

11. Adenylokinase (rxn27685_c), EC 2.7.4.3
   ATP + AMP + H+ <-> 2 ADP  (cytosol)
   Genes: bhr:BH0417

12. Adenylate Cyclase, Nucleus (rxn35429_c), EC 4.6.1.1
   ATP -> cAMP + PPi + H+  (cytosol)
   Genes: sulr:B649_05835 or slr:L21SP2_2607 or apm:HIMB5_00008340 or sfh:SFHH103_05011 or dwd:DSCW_13720 or bof:FQV39_14950 or bhr:BH0723

13. Adenosine 3',5'-Phosphate 5'-Nucleotidohydrolase, Nucleus (rxn35432_c), EC 3.1.4.17, 3.1.4.53
   H2O + cAMP -> AMP + H+  (cytosol)
   Genes: ccoh:SAMEA4530647_0482

14. Guanylate Cyclase, Nucleus (rxn35443_c), EC 4.6.1.1, 4.6.1.2
   GTP -> cGMP + PPi + H+  (cytosol)
   Genes: sulr:B649_05835 or slr:L21SP2_2607 or apm:HIMB5_00008340 or sfh:SFHH103_05011 or dwd:DSCW_13720 or bof:FQV39_14950 or bhr:BH0723

15. Diphosphate 5-Phospho-Alpha-D-Ribosyltransferase (rxn32386_c), EC 2.4.2.22, 2.4.2.7, 2.4.2.8
   Guanine + PRPP -> PPi + H+ + GMP  (cytosol)
   Genes: bhi:L283_03920 or bhr:BH0421A or geo:Geob_1621 or syf:Synpcc7942_2454

16. Guanylate Kinase (rxn32176_c), EC 2.7.4.8
   GMP + ATP + H+ <-> GDP + ADP  (cytosol)
   Genes: btg:BTB_502p06140

17. 1-(5'-Phosphoribosyl)-5-Amino-4-Imidazolecarboxamide:Pyrophosphate Phosphoribosyltransferase (rxn03039_c), EC 2.4.2.7
   5-Amino-4-imidazolecarboxyamide + PRPP -> AICAR + PPi + H+  (cytosol)
   Genes: bhi:L283_03920 or syf:Synpcc7942_2454

18. 6-N-(1,2-Dicarboxyethyl)Amp Amp-Lyase (rxn35698_c), EC 4.3.2.2
   SAICAR <-> Fumarate + AICAR  (cytosol)
   Genes: bhr:BH0421C

19. 6-N-(1,2-dicarboxyethyl)AMP AMP-lyase (rxn27708_c), EC 4.3.2.2
   Adenylosuccinate <-> AMP + Fumarate  (cytosol)
   Genes: bhr:BH0421C

20. APS:ATP adenylyltransferase (rxn35431_c), EC 2.7.7.53
   APS + ATP -> Sulfate + AppppA + H+  (cytosol)
   Genes: mmal:CKJ54_13250

21. ADP:ATP adenylyltransferase (rxn35428_c), EC 2.7.7.53
   ATP + ADP -> Phosphate + H+ + AppppA  (cytosol)
   Genes: mmal:CKJ54_13250

22. Sulfate Adenylyltransferase (rxn33490_c), EC 2.7.7.4
   PPi + APS -> ATP + Sulfate  (cytosol)
   Genes: ahu:A6A40_03165 or paco:AACT_2993 or rpd:RPD_1153 or aol:S58_11700 or aar:Acear_2132

23. Adenylylsulfate Kinase (rxn27688_c), EC 2.7.1.25
   ATP + APS <-> ADP + 3-phosphoadenylylsulfate + H+  (cytosol)
   Genes: ahu:A6A40_03165 or rpd:RPD_1153 or aol:S58_11700 or aar:Acear_2132

24. ATP:IDP phosphotransferase (rxn33573_c), EC 2.7.4.6
   ATP + IDP <-> ADP + ITP  (cytosol)
   Genes: bhr:BH0463

25. Inosine 5'-triphosphate pyrophosphohydrolase (rxn32148_c), EC 3.6.1.-, 3.6.1.19, 3.6.1.8
   H2O + ITP -> PPi + 2 H+ + IMP  (cytosol)
   Genes: bhr:BH0247

26. IMP dehydrogenase (rxn27944_c), EC 1.1.1.205
   IMP + H2O + NAD <-> XMP + NADH + H+  (cytosol)
   Genes: egv:EGCR1_12365

27. ADENYLOSUCCINATE-SYNTHASE-RXN (rxn27686_c), EC 6.3.4.4
   GTP + L-Aspartate + IMP -> Phosphate + GDP + 2 H+ + Adenylosuccinate  (cytosol)
   Genes: bhr:BH0421B

28. ATP:ADP phosphatransferase (rxn14393_c)
   ->
   Genes: bhr:BH0463 Closed in the default model.

29. Gdp Phosphotransferase (rxn33024_c), EC 2.7.4.6
   ATP + GDP <-> ADP + GTP  (cytosol)
   Genes: bhr:BH0463

30. Atp:Didp Phosphotransferase (rxn02517_c), EC 2.7.4.6
   dIDP + ATP <-> dITP + ADP  (cytosol)
   Genes: bhr:BH0463

31. 2'-Deoxyinosine-5'-triphosphate pyrophosphohydrolase (rxn02518_c), EC 3.6.1.-, 3.6.1.19
   H2O + dITP -> dIMP + PPi + 2 H+  (cytosol)
   Genes: bhr:BH0247

32. Hypoxanthine Phosphoribosyltransferase (rxn32969_c), EC 2.4.2.8
   HYXN + PRPP -> PPi + H+ + IMP  (cytosol)
   Genes: bhr:BH0421A or geo:Geob_1621

33. Xmp:Pyrophosphate Phosphoribosyltransferase (rxn33365_c), EC 2.4.2.22, 2.4.2.8
   XAN + PRPP -> PPi + H+ + XMP  (cytosol)
   Genes: bhr:BH0421A or geo:Geob_1621

34. ADENOSINE-KINASE-RXN (rxn38020_c), EC 2.7.1.20, 2.7.1.74
   Adenosine + ATP -> ADP + AMP + H+  (cytosol)
   Genes: bpak:X966_01185

35. XTP pyrophosphohydrolase (rxn01962_c), EC 3.6.1.-, 3.6.1.19, 3.6.1.66
   XTP + H2O -> PPi + 2 H+ + XMP  (cytosol)
   Genes: bhr:BH0247

36. GTP diphosphohydrolase (diphosphate-forming) (rxn33568_c), EC 3.6.1.19, 3.6.1.8
   H2O + GTP -> PPi + 2 H+ + GMP  (cytosol)
   Genes: bhr:BH0247

37. ATP:carbamate phosphotransferase (rxn37674_c), EC 2.7.2.2
   ADP + 2 H+ + Carbamoylphosphate -> ATP + CO2 + NH3  (cytosol)
   Genes: bhr:BH0843A

38. 3.6.4.9-RXN (rxn38233_c), EC 3.6.1.15, 3.6.1.3, 3.6.1.5
   H2O + ATP -> ADP + Phosphate + H+  (cytosol)
   Genes: ges:VT84_08615

39. Gtp Diphosphokinase (rxn33193_c), EC 2.7.6.5
   ATP + GTP <-> AMP + 2 H+ + Guanosine 5'-triphosphate,3'-diphosphate  (cytosol)
   Genes: bhr:BH0198

40. Guanosine-5'-Triphosphate,3'-Diphosphate Pyrophosphatase (rxn33412_c), EC 3.6.1.11, 3.6.1.40
   Guanosine 5'-triphosphate,3'-diphosphate + H2O -> Guanosine 3',5'-bis(diphosphate) + Phosphate + H+  (cytosol)
   Genes: tcm:HL41_06670

41. Guanosine-3',5'-bis(diphosphate) 3'-pyrophosphohydrolase (rxn33062_c), EC 3.1.7.2
   H2O + Guanosine 3',5'-bis(diphosphate) -> PPi + GDP  (cytosol)
   Genes: bhr:BH0198

42. Deoxyguanosine:orthophosphate ribosyltransferase (rxn01446_c), EC 2.4.2.1, 2.4.2.4
   deoxyribose-1-phosphate + Guanine -> Deoxyguanosine + Phosphate  (cytosol)
   Genes: btur:DB313_03855

43. Purine Nucleoside Phosphorylase (rxn30188_c), EC 2.4.2.1
   Phosphate + Adenosine <-> Adenine + Ribose 1-phosphate  (cytosol)
   Genes: btur:DB313_03855

44. ADENPRIBOSYLTRAN-RXN (rxn38024_c), EC 2.4.2.7, 2.4.2.8
   PRPP + Adenine -> PPi + AMP + H+  (cytosol)
   Genes: bhi:L283_03920 or bhr:BH0421A or geo:Geob_1621 or syf:Synpcc7942_2454

45. Deoxyadenosine:orthophosphate ribosyltransferase (rxn01859_c), EC 2.4.2.1
   Adenine + deoxyribose-1-phosphate -> Phosphate + Deoxyadenosine  (cytosol)
   Genes: btur:DB313_03855

46. ATP:deoxyadenosine 5'-phosphotransferase (rxn01508_c), EC 2.7.1.76
   Deoxyadenosine + ATP <-> ADP + H+ + dAMP  (cytosol)
   Genes: bpak:X966_01185

47. Inosine:Phosphate Alpha-D-Ribosyltransferase (rxn01358_c), EC 2.4.2.1, 2.4.2.15
   HYXN + Ribose 1-phosphate -> Inosine + Phosphate  (cytosol)
   Genes: btur:DB313_03855

48. Xanthosine:Orthophosphate Ribosyltransferase (rxn33382_c), EC 2.4.2.-, 2.4.2.1
   XAN + Ribose 1-phosphate -> Xanthosine + Phosphate  (cytosol)
   Genes: btur:DB313_03855

49. Purine Nucleoside Phosphorylase (rxn30189_c), EC 2.4.2.1, 2.4.2.15
   Guanine + Ribose 1-phosphate -> Guanosine + Phosphate  (cytosol)
   Genes: btur:DB313_03855

50. Deoxyinosine:orthophosphate ribosyltransferase (rxn01985_c), EC 2.4.2.1, 2.4.2.4
   HYXN + deoxyribose-1-phosphate -> Deoxyinosine + Phosphate  (cytosol)
   Genes: btur:DB313_03855